Nucleotide metabolism - Paracoccus homiensis
KEGG pathway phoi01232
Organism: Paracoccus homiensis (Prokaryotes > Bacteria > Alphaproteobacteria > Paracoccus)
The steps and any description are KEGG's general ones. This genome's genes are matched to them by orthology.
Only part of this genome's gene assignments is listed here.
Class: Pathway map

## Adenine ribonucleotide biosynthesis, IMP => ADP,ATP (module M00049, complete in this genome)
1. IMP => N6-(1,2-Dicarboxyethyl)-AMP. Reaction R01135.
2. N6-(1,2-Dicarboxyethyl)-AMP => AMP. N6-(1,2-Dicarboxyethyl)-AMP <=> Fumarate + AMP (R01083, EC 4.3.2.2). Catalysed by adenylosuccinate lyase: purB (ACLISE_04820).
3. AMP <=> ADP. Reaction R00127 or R00333.
4. ADP <=> ATP. ATP + NDP <=> ADP + Nucleoside triphosphate (R00331, EC 2.7.4.6). Catalysed by nucleoside-diphosphate kinase: ndk (ACLISE_01335).

## Pyrimidine deoxyribonucleotide biosynthesis, UDP => dTTP (module M00938, partly present)
1. UDP <=> dUDP. Reaction R02018.
2. dUDP <=> dUTP. ATP + dUDP <=> ADP + dUTP (R02331, EC 2.7.4.6). Catalysed by nucleoside-diphosphate kinase: ndk.
3. dUTP => dUMP. dUTP + H2O <=> dUMP + Diphosphate (R02100, EC 3.6.1.23). Catalysed by dUTP diphosphatase: dut (ACLISE_08770).
4. dUMP => dTMP. 5,10-Methylenetetrahydrofolate + dUMP + NADPH + H+ <=> Tetrahydrofolate + dTMP + NADP+ (R06613, EC 2.1.1.148). Catalysed by thymidylate synthase (FAD): thyX (ACLISE_07760).
5. dTMP => dTDP. ATP + dTMP <=> ADP + dTDP (R02094, EC 2.7.4.9). Catalysed by dTMP kinase: ACLISE_15990.
6. dTDP <=> dTTP. ATP + dTDP <=> ADP + dTTP (R02093, EC 2.7.4.6). Catalysed by nucleoside-diphosphate kinase: ndk.

## Guanine ribonucleotide biosynthesis, IMP => GDP,GTP (module M00050, partly present)
1. IMP => Xanthosine 5'-phosphate. Reaction R01130.
2. Xanthosine 5'-phosphate => GMP. ATP + Xanthosine 5'-phosphate + Ammonia <=> AMP + Diphosphate + GMP (R01230, EC 6.3.5.2). Catalysed by GMP synthase (glutamine-hydrolysing): guaA (ACLISE_04610). Alternatively: ATP + Xanthosine 5'-phosphate + L-Glutamine + H2O <=> AMP + Diphosphate + GMP + L-Glutamate (R01231, EC 6.3.5.2). Catalysed by GMP synthase (glutamine-hydrolysing): guaA.
3. GMP <=> GDP. ATP + GMP <=> ADP + GDP (R00332, EC 2.7.4.8). Catalysed by guanylate kinase: gmk (ACLISE_05935).
4. GDP <=> GTP. ATP + GDP <=> ADP + GTP (R00330, EC 2.7.4.6). Catalysed by nucleoside-diphosphate kinase: ndk.

## Deoxyribonucleotide biosynthesis, ADP/GDP/CDP/UDP => dATP/dGTP/dCTP/dUTP (module M00053, partly present)
1. ADP => dADP. Reaction R02017.
2. dADP <=> dATP. ATP + dADP <=> ADP + dATP (R01137, EC 2.7.4.6). Catalysed by nucleoside-diphosphate kinase: ndk.
3. New starting compound: GDP => dGDP. Reaction R02019.
4. dGDP <=> dGTP. ATP + dGDP <=> ADP + dGTP (R01857, EC 2.7.4.6). Catalysed by nucleoside-diphosphate kinase: ndk.
5. New starting compound: CDP => dCDP. Reaction R02024.
6. dCDP <=> dCTP. ATP + dCDP <=> ADP + dCTP (R02326, EC 2.7.4.6). Catalysed by nucleoside-diphosphate kinase: ndk.
7. New starting compound: UDP <=> dUDP. Reaction R02018.
8. dUDP <=> dUTP. Reaction R02331 (ndk), as in step 2 of module M00938.

## Pyrimidine ribonucleotide biosynthesis, UMP => UDP/UTP,CDP/CTP (module M00052, partly present)
1. UMP <=> UDP. ATP + UMP <=> ADP + UDP (R00158, EC 2.7.4.22). Catalysed by uridylate kinase: pyrH (ACLISE_07240).
2. UDP <=> UTP. ATP + UDP <=> ADP + UTP (R00156, EC 2.7.4.6). Catalysed by nucleoside-diphosphate kinase: ndk.
3. UTP => CTP. Reaction R00571 or R00573.
4. CTP <=> CDP. ATP + CDP <=> ADP + CTP (R00570, EC 2.7.4.6). Catalysed by nucleoside-diphosphate kinase: ndk.

## Guanine ribonucleotide degradation, GMP => Urate (module M00959, partly present)
1. GMP => Guanosine. GMP + H2O <=> Guanosine + Orthophosphate (R01227, EC 3.1.3.5). Catalysed by 5'/3'-nucleotidase: surE (ACLISE_05005).
2. Guanosine <=> Guanine. Reaction R02147.
3. Guanine => Xanthine. Guanine + H2O <=> Xanthine + Ammonia (R01676, EC 3.5.4.3). Catalysed by guanine deaminase: guaD (ACLISE_04910).
4. Xanthine => Urate. Reaction R02103 or R02107.

## Further reactions
* IMP => Inosine. IMP + H2O <=> Inosine + Orthophosphate (R01126, EC 3.1.3.5). Catalysed by 5'/3'-nucleotidase: surE.
* AMP => Adenosine. AMP + H2O <=> Adenosine + Orthophosphate (R00183, EC 3.1.3.5). Catalysed by 5'/3'-nucleotidase: surE.
* Adenine => Hypoxanthine. Adenine + H2O <=> Hypoxanthine + Ammonia (R01244, EC 3.5.4.2). Catalysed by adenine deaminase: ade (ACLISE_06035).
* dGMP => Deoxyguanosine. dGMP + H2O <=> Deoxyguanosine + Orthophosphate (R01968, EC 3.1.3.5). Catalysed by 5'/3'-nucleotidase: surE.
* Guanine => GMP. GMP + Diphosphate <=> Guanine + 5-Phospho-alpha-D-ribose 1-diphosphate (R01229, EC 2.4.2.22). Catalysed by xanthine phosphoribosyltransferase: gpt (ACLISE_06795).
* dGMP <=> dGDP. ATP + dGMP <=> ADP + dGDP (R02090, EC 2.7.4.8). Catalysed by guanylate kinase: gmk.
* Uracil => UMP. UMP + Diphosphate <=> Uracil + 5-Phospho-alpha-D-ribose 1-diphosphate (R00966, EC 2.4.2.9). Catalysed by uracil phosphoribosyltransferase: upp (ACLISE_10065).
* UMP => Uridine. UMP + H2O <=> Uridine + Orthophosphate (R00963, EC 3.1.3.5). Catalysed by 5'/3'-nucleotidase: surE.
* CMP => Cytidine. CMP + H2O <=> Cytidine + Orthophosphate (R00511, EC 3.1.3.5). Catalysed by 5'/3'-nucleotidase: surE.
* dUMP => dUDP. ATP + dUMP <=> ADP + dUDP (R02098, EC 2.7.4.9). Catalysed by dTMP kinase: ACLISE_15990.
* dUMP => Deoxyuridine. dUMP + H2O <=> Deoxyuridine + Orthophosphate (R02102, EC 3.1.3.5). Catalysed by 5'/3'-nucleotidase: surE.
* dCMP => Deoxycytidine. dCMP + H2O <=> Deoxycytidine + Orthophosphate (R01664, EC 3.1.3.5). Catalysed by 5'/3'-nucleotidase: surE.
* dTMP => Thymidine. dTMP + H2O <=> Thymidine + Orthophosphate (R01569, EC 3.1.3.5). Catalysed by 5'/3'-nucleotidase: surE.
* dTTP => dTMP. dTTP + H2O <=> dTMP + Diphosphate (R11323, EC 3.6.1.9). Catalysed by nucleoside triphosphate diphosphatase: mazG (ACLISE_04215).
* Xanthine => Xanthosine 5'-phosphate. Xanthosine 5'-phosphate + Diphosphate <=> Xanthine + 5-Phospho-alpha-D-ribose 1-diphosphate (R02142, EC 2.4.2.22). Catalysed by xanthine phosphoribosyltransferase: gpt.
* Xanthosine 5'-phosphate => Xanthosine. Xanthosine 5'-phosphate + H2O <=> Xanthosine + Orthophosphate (R02719, EC 3.1.3.5). Catalysed by 5'/3'-nucleotidase: surE.
* ATP => AMP. ATP + H2O <=> AMP + Diphosphate (R00087, EC 3.6.1.9). Catalysed by nucleoside triphosphate diphosphatase: mazG.
* GTP => GMP. GTP + H2O <=> GMP + Diphosphate (R00426, EC 3.6.1.9). Catalysed by nucleoside triphosphate diphosphatase: mazG.
* UTP => UMP. UTP + H2O <=> UMP + Diphosphate (R00662, EC 3.6.1.9). Catalysed by nucleoside triphosphate diphosphatase: mazG.
* CTP => CMP. CTP + H2O <=> CMP + Diphosphate (R00515, EC 3.6.1.9). Catalysed by nucleoside triphosphate diphosphatase: mazG.
* XTP => Xanthosine 5'-phosphate. XTP + H2O <=> Xanthosine 5'-phosphate + Diphosphate (R02720, EC 3.6.1.66). Catalysed by XTP/dITP diphosphohydrolase: rdgB (ACLISE_13570).
* dIDP <=> dITP. ATP + dIDP <=> ADP + dITP (R03530, EC 2.7.4.6). Catalysed by nucleoside-diphosphate kinase: ndk.
* dITP => 2'-Deoxyinosine 5'-phosphate. dITP + H2O <=> 2'-Deoxyinosine 5'-phosphate + Diphosphate (R03531, EC 3.6.1.66). Catalysed by XTP/dITP diphosphohydrolase: rdgB.
* 2'-Deoxyinosine 5'-phosphate => Deoxyinosine. 2'-Deoxyinosine 5'-phosphate + H2O <=> Deoxyinosine + Orthophosphate (R12958, EC 3.1.3.5). Catalysed by 5'/3'-nucleotidase: surE.
* IDP <=> ITP. ATP + IDP <=> ADP + ITP (R00722, EC 2.7.4.6). Catalysed by nucleoside-diphosphate kinase: ndk.
* dAMP => Deoxyadenosine. dAMP + H2O <=> Deoxyadenosine + Orthophosphate (R02088, EC 3.1.3.5). Catalysed by 5'/3'-nucleotidase: surE.

## Modules complete in this genome
* Adenine ribonucleotide biosynthesis, IMP => ADP,ATP (M00049)
